One subsystem of tarmodssss (hongzhonglu/AlphaGEM), a genome-scale metabolic model of Saccharomyces cerevisiae S288C: 8 reactions and 4 genes.

1. D-arabinono-1,4-lactone oxidase, EC 1.1.3.37
   D-arabinono-1,4-lactone + oxygen → dehydro-D-arabinono-1,4-lactone + H+ + hydrogen peroxide  (cytosol)
   Genes: Q9HDX8
   Evidence: PMID 10508108
   KEGG R02715; MetaNetX MNXR107687
   Note: model.S(601,283) curated (PR #222) | rxnDirection curated (PR #227)

2. S-formylglutathione hydralase, EC 3.1.2.12
   H2O + S-formylglutathione → formate + glutathione + H+  (cytosol)
   Genes: P0CS92
   KEGG R00527; MetaNetX MNXR104357
   Note: rxnDirection curated (PR #227)

3. 4-nitrophenyl phosphate phosphohydrolase, EC 3.1.3.41
   H2O + 4-nitrophenyl phosphate ⇌ H+ + phosphate + 4-nitrophenol  (cytosol)
   Genes: Q00472
   KEGG R03024; MetaNetX MNXR107896
   Note: added after new annotation (PR #142)

4. Probable amidase (EC 3.5.1.4)
   ammonium + Acrylic acid ⇌ H2O + Acrylamide  (cytosol)
   Genes: O59805
   KEGG R05551; MetaNetX MNXR95816
   Note: added after new annotation (PR #142)

5. beta-glucosidase (methyl-alpha-D-glucoside), EC 3.2.1.21
   H2O + methyl alpha-D-glucopyranoside ⇌ D-glucose + methanol  (cytosol)
   MetaNetX MNXR142673
   Note: added after the Biolog update (PR #149); seed:rxn09978;methyl alpha-D-glucopyranoside_C Source | MetaNetX ID curated (PR #220)

6. arabinose reductase (D-arabinose)
   D-arabinose + H+ + NADPH → NADP(+) + D-arabinitol  (cytosol)
   Note: added after the Biolog update (PR #149); D-arabinose_C Source

7. Carboxylic ester hydrolases, EC 3.1.1.-, 3.1.1.2
   acetate + H+ + Hydroquinone → H2O + 4-hydroxyphenyl acetate  (cytosol)
   KEGG R06893; MetaNetX MNXR110621
   Note: metabolites observed in metabolomics data (PR #156)

8. 3-oxopropanoate carboxy-lyase, EC 4.1.1.-, 4.2.1.155
   H+ + 3-oxopropanoate → acetaldehyde + CO2  (cytosol)
   KEGG R06973; MetaNetX MNXR110693
   Note: metabolites observed in metabolomics data (PR #156)

Subsystem: Alternate carbon metabolism